Ascorbate and aldarate metabolism in Salmonella enterica subsp enterica serovar Agona str 48 E 08
Subsystem of AGORA2 Salmonella enterica subsp enterica serovar Agona str 48 E 08, a genome-scale metabolic model of Salmonella enterica subsp enterica serovar Agona str 48 E 08, version 2.01. It holds 9 reactions and 16 genes.

1. 2-Dehydro-3-deoxy-L-arabinonate hydro-lyase (2DDPENTHL), EC 4.2.1.43
   2-Dehydro-3-deoxy-L-pentonate -> 2,5-Dioxopentanoate + Water  (cytosol)
   Genes: SA48_RS22590 or WP_000048160.1

2. L-ascorbate 6-phosphate lactonase (ASCBPL), EC 3.1.1.-
   L-ascorbate-6-phosphate + Water -> 3-keto-L-gulonate-6-phosphate + proton  (cytosol)
   Genes: SA48_RS26625

3. galactarate dehydratase (GALCTD), EC 4.2.1.42
   D-Galactarate -> 5-Dehydro-4-deoxy-D-glucarate + Water  (cytosol)
   Genes: (SA48_RS18210 or WP_000739136.1) or (WP_000697849.1 or SA48_RS25130 or SA48_RS22650 or WP_000822143.1)

4. 5-Dehydro-4-deoxy-D-glucarate hydro-lyase (decarboxylating), irreversible (D4DGCDi)
   5-Dehydro-4-deoxy-D-glucarate + proton -> 2,5-Dioxopentanoate + Carbon dioxide + Water  (cytosol)
   Genes: WP_000565903.1

5. 5-dehydro-4-deoxyglucarate aldolase (GLCRAL), EC 4.1.2.20
   5-Dehydro-4-deoxy-D-glucarate -> 2-Hydroxy-3-oxopropanoate + Pyruvate  (cytosol)
   Genes: SA48_RS18215

6. 2-dehydro-3-deoxyglucarate aldolase (EC 4.1.2.20) (2DH3DGLCA)
   2-Hydroxy-3-oxopropanoate + Pyruvate <-> 2-Dehydro-3-deoxy-D-glucarate  (cytosol)
   Genes: SA48_RS18215

7. glucarate dehydratase (GLCRD), EC 4.2.1.40
   D-glucarate(2-) -> 5-Dehydro-4-deoxy-D-glucarate + Water  (cytosol)
   Genes: (WP_000107112.1 or WP_071591117.1 or SA48_RS10605) or WP_000282953.1

8. D-glucarate hydro-lyase (GLCRHL), EC 4.2.1.40
   D-glucarate(2-) -> 2-Dehydro-3-deoxy-D-glucarate + Water  (cytosol)
   Genes: (WP_000107112.1 or WP_071591117.1 or SA48_RS10605) or WP_000282953.1

9. L-Gulono-1,4-lactone lactonohydrolase (LGCN14LACH)
   L-gulono-1,4-lactone + Water <-> L-gulonate + proton  (cytosol)
   Genes: WP_000560527.1

Genes: SA48_RS22590, WP_000048160.1, SA48_RS18215, SA48_RS26625, WP_000565903.1, SA48_RS18210, WP_000739136.1, WP_000697849.1, SA48_RS25130, SA48_RS22650, WP_000822143.1, WP_000107112.1, WP_071591117.1, SA48_RS10605, WP_000282953.1, WP_000560527.1